# Monobactam biosynthesis - Burkholderia pseudomallei NAU35A-3
KEGG pathway bpsa00261
Organism: Burkholderia pseudomallei NAU35A-3 (Prokaryotes > Bacteria > Betaproteobacteria > Burkholderia)
The steps and any description are KEGG's general ones. This genome's genes are matched to them by orthology.
Class: Metabolism > Biosynthesis of other secondary metabolites

## Reactions
  L-4-Hydroxyphenylglycine + L-Arginine + L-Serine => Nocardicin G. 5 ATP + 3 L-4-Hydroxyphenylglycine + L-Arginine + L-Serine + H2O <=> 5 AMP + 5 Diphosphate + Nocardicin G + L-4-Hydroxyphenylglycyl-L-arginine (R10880). Catalysed by MbtH protein: BBU_421, mbtH (BBU_4787), BBU_484.
  L-Aspartate => 4-Phospho-L-aspartate. ATP + L-Aspartate <=> ADP + 4-Phospho-L-aspartate (R00480, EC 2.7.2.4). Catalysed by aspartate kinase: BBU_3324.
  Sulfate => Adenylyl sulfate. ATP + Sulfate <=> Diphosphate + Adenylyl sulfate (R00529, EC 2.7.7.4). Catalysed by sulfate adenylyltransferase subunit 1: cysN (BBU_1219); sulfate adenylyltransferase subunit 2: cysD (BBU_1220), BBU_3347.
  Pyruvate + L-Aspartate 4-semialdehyde => (2S,4S)-4-Hydroxy-2,3,4,5-tetrahydrodipicolinate. L-Aspartate 4-semialdehyde + Pyruvate <=> (2S,4S)-4-Hydroxy-2,3,4,5-tetrahydrodipicolinate + H2O (R10147, EC 4.3.3.7). Catalysed by 4-hydroxy-tetrahydrodipicolinate synthase: BBU_1241, dapA (BBU_1792), dapA (BBU_3305).
  (2S,4S)-4-Hydroxy-2,3,4,5-tetrahydrodipicolinate => 2,3,4,5-Tetrahydrodipicolinate. 2,3,4,5-Tetrahydrodipicolinate + NAD+ + H2O <=> (2S,4S)-4-Hydroxy-2,3,4,5-tetrahydrodipicolinate + NADH + H+ (R04198, EC 1.17.1.8). Catalysed by 4-hydroxy-tetrahydrodipicolinate reductase: dapB (BBU_2617).
  (2S,4S)-4-Hydroxy-2,3,4,5-tetrahydrodipicolinate => 2,3,4,5-Tetrahydrodipicolinate. 2,3,4,5-Tetrahydrodipicolinate + NADP+ + H2O <=> (2S,4S)-4-Hydroxy-2,3,4,5-tetrahydrodipicolinate + NADPH + H+ (R04199, EC 1.17.1.8). Catalysed by 4-hydroxy-tetrahydrodipicolinate reductase: dapB.

## Other genes on the map
  asd (BBU_4324): aspartate-semialdehyde dehydrogenase [K00133; EC 1.2.1.11]
